3,6-anhydro-alpha-L-galactopyranose degradation in an organism or community that the file does not name
Subsystem of GCF_000154205.1_ASM15420v1_genomic (zimmmermann-kogadeeva-group/GEMsembler), a genome-scale metabolic model of an organism or community that the file does not name. It holds 6 reactions and 7 genes.

- ATP + 2-keto-3-deoxygluconate → H+ + ADP + 2-Keto-3-deoxy-6-phosphogluconate in the cytosol. ATP:2-dehydro-3-deoxy-D-gluconate 6-phosphotransferase (EC 2.7.1.178, 2.7.1.45), encoded by NZ_DS362243.1_29279_30292.
- 2-Keto-3-deoxy-6-phosphogluconate ⇌ Pyruvate + Glyceraldehyde3-phosphate in the cytosol. 2-dehydro-3-deoxy-D-gluconate-6-phosphate D-glyceraldehyde-3-phosphate-lyase (EC 4.1.2.55, 4.1.2.14), no gene assigned.
- 2-Dehydro-3-deoxy-D-galactonate 6-phosphate ⇌ Pyruvate + Glyceraldehyde3-phosphate in the cytosol. 2-dehydro-3-deoxy-D-galactonate-6-phosphate D-glyceraldehyde-3-phosphate-lyase (pyruvate-forming) (EC 4.1.2.55, 4.1.2.14), no gene assigned.
- (2R)-2-hydroxy-4-oxopentanedioate ⇌ Pyruvate + Glyoxalate in the cytosol. D-4-Hydroxy-2-oxoglutarate glyoxylate-lyase (EC 4.1.1.112, 4.1.1.3, 7.2.4.2), encoded by (NZ_DS362240.1_101094_102251 or NZ_DS362241.1_127394_128461) and NZ_DS362244.1_249573_249998.
- NAD + 2-keto-3-deoxygluconate ⇌ H+ + NADH + 2,5-Diketo-3-deoxy-D-gluconate in the cytosol. 2-Dehydro-3-deoxy-D-gluconate:NAD+ 5-oxidoreductase (EC 1.1.1.127), encoded by NZ_DS362239.1_131395_132201 or NZ_DS362248.1_477411_476638 or NZ_DS362249.1_260171_259359.
- ATP + 2-keto-3-deoxygluconate → H+ + ADP + 2-Dehydro-3-deoxy-D-galactonate 6-phosphate in the cytosol. ATP:2-dehydro-3-deoxy-D-gluconate 6-phosphotransferase (EC 2.7.1.178, 2.7.1.45), encoded by NZ_DS362243.1_29279_30292.

Genes: NZ_DS362243.1_29279_30292, NZ_DS362239.1_131395_132201, NZ_DS362248.1_477411_476638, NZ_DS362249.1_260171_259359, NZ_DS362240.1_101094_102251, NZ_DS362241.1_127394_128461, NZ_DS362244.1_249573_249998